Cardiolipin Biosynthesis CL(i-13:0/14:0/19:0/i-20:0) (SMP0677172)

Organism: Rattus norvegicus
Category: Metabolite Pathway / Metabolic
Propagated by homology from SMP0231400

Summary
Cardiolipin (CL) is an important component of the inner mitochondrial membrane where it constitutes about 20% of the total lipid composition. It is essential for the optimal function of numerous enzymes that are involved in mitochondrial energy metabolism (Wikipedia). Cardiolipin biosynthesis occurs mainly in the mitochondria, but there also exists an alternative synthesis route for CDP-diacylglycerol that takes place in the endoplasmic reticulum. This second route may supplement this pathway. All membrane-localized enzymes are coloured dark green in the image. First, dihydroxyacetone phosphate (or glycerone phosphate) from glycolysis is used by the cytosolic enzyme glycerol-3-phosphate dehydrogenase [NAD(+)] to synthesize sn-glycerol 3-phosphate. Second, the mitochondrial outer membrane enzyme glycerol-3-phosphate acyltransferase esterifies an acyl-group to the sn-1 position of sn-glycerol 3-phosphate to form 1-acyl-sn-glycerol 3-phosphate (lysophosphatidic acid or LPA). Third, the enzyme 1-acyl-sn-glycerol-3-phosphate acyltransferase converts LPA into phosphatidic acid (PA or 1,2-diacyl-sn-glycerol 3-phosphate) by esterifying an acyl-group to the sn-2 position of the glycerol backbone. PA is then transferred to the inner mitochondrial membrane to continue cardiolipin synthesis. Fourth, magnesium-dependent phosphatidate cytidylyltransferase catalyzes the conversion of PA into CDP-diacylglycerol. Fifth, CDP-diacylglycerol--glycerol-3-phosphate 3-phosphatidyltransferase synthesizes phosphatidylglycerophosphate (PGP). Sixth, phosphatidylglycerophosphatase and protein-tyrosine phosphatase dephosphorylates PGP to form phosphatidylglycerol (PG). Last, cardiolipin synthase catalyzes the synthesis of cardiolipin by transferring a phosphatidyl group from a second CDP-diacylglycerol to PG. It requires a divalent metal cation cofactor.

References
PMID 15057822, PMID 22673903, PMID 15489334, PMID 15632090